# De Novo Triacylglycerol Biosynthesis TG(i-24:0/a-13:0/i-14:0) (SMP0104475, PW105515)

Organism: Mus musculus
Category: Metabolic

## Reactions
1. NADH + Dihydroxyacetone phosphate + Hydrogen Ion => NAD + Glycerol 3-phosphate; enzyme: Glycerol-3-phosphate dehydrogenase [NAD(+)], cytoplasmic (Gpd1)
2. Isotetracosanoyl-CoA + Glycerol 3-phosphate => Coenzyme A + LPA(i-24:0/0:0); enzyme: Glycerol-3-phosphate acyltransferase 1, mitochondrial (Gpam)
3. Transport: LPA(i-24:0/0:0) [Mitochondrial Outer Membrane] => LPA(i-24:0/0:0) [Endoplasmic Reticulum Membrane]
4. Anteisotridecanoyl-CoA + LPA(i-24:0/0:0) => Coenzyme A + PA(i-24:0/a-13:0); enzyme: 1-acyl-sn-glycerol-3-phosphate acyltransferase beta (Agpat2)
5. Water + PA(i-24:0/a-13:0) => DG(i-24:0/a-13:0/0:0) + Phosphate; enzyme: Phosphatidate phosphatase LPIN1 (Lpin1)
6. DG(i-24:0/a-13:0/0:0) + Isotetradecanoyl-CoA => Coenzyme A + TG(i-24:0/a-13:0/i-14:0); enzyme: Diacylglycerol O-acyltransferase 1 (Dgat1)

## Linked pathways
Glycolysis via Dihydroxyacetone phosphate

## Proteins
Diacylglycerol O-acyltransferase 1 (Dgat1, Q9Z2A7); Glycerol-3-phosphate acyltransferase 1, mitochondrial (Gpam, Q61586); Phosphatidate phosphatase LPIN1 (Lpin1, Q91ZP3); 1-acyl-sn-glycerol-3-phosphate acyltransferase beta (Agpat2, Q8K3K7); Glycerol-3-phosphate dehydrogenase [NAD(+)], cytoplasmic (Gpd1, P13707)

## Metabolites
Anteisotridecanoyl-CoA; Coenzyme A; DG(i-24:0/a-13:0/0:0); Dihydroxyacetone phosphate; Glycerol 3-phosphate; Hydrogen Ion; Isotetracosanoyl-CoA; Isotetradecanoyl-CoA; LPA(i-24:0/0:0); NAD; NADH; PA(i-24:0/a-13:0); Phosphate; TG(i-24:0/a-13:0/i-14:0); Water

## Summary
A triglyceride (TG, triacylglycerol, TAG, or triacylglyceride) is an ester derived from glycerol and three fatty acids. Triglycerides are the main constituents of body fat in humans and other animals, as well as vegetable fat. They are also present in the blood to enable the bidirectional transference of adipose fat and blood glucose from the liver, and are a major component of human skin oils (Wikipedia). De novo biosynthesis of triglycerides is also known as the phosphatidic acid pathway, and it is mainly associated with the liver and adipose tissue. All membrane-localized enzymes are coloured dark green in the image. First, dihydroxyacetone phosphate (or glycerone phosphate) from glycolysis is used by the cytosolic enzyme glycerol-3-phosphate dehydrogenase [NAD(+)] to synthesize sn-glycerol 3-phosphate. Second, the mitochondrial outer membrane enzyme glycerol-3-phosphate acyltransferase esterifies an acyl-group to the sn-1 position of sn-glycerol 3-phosphate to form 1-acyl-sn-glycerol 3-phosphate (lysophosphatidic acid or LPA). The next three steps are localized to the endoplasmic reticulum membrane. The enzyme 1-acyl-sn-glycerol-3-phosphate acyltransferase converts LPA into phosphatidic acid (1,2-diacyl-sn-glycerol 3-phosphate) by esterifying an acyl-group to the sn-2 position of the glycerol backbone. Next, magnesium-dependent phosphatidate phosphatase catalyzes the conversion of phosphatidic acid into diacylglycerol. Last, the enzyme diacylglycerol O-acyltransferase synthesizes triacylglycerol from diacylglycerol and a fatty acyl-CoA.